One subsystem of Gut microbiome atlas model msp_0280, a genome-scale metabolic model of Sutterella wadsworthensis 2 (metagenomic species pangenome msp_0280): 6 reactions.
The model file names no subsystems; reactions are grouped by the subsystem or pathway that their identifiers have in BiGG, VMH, KEGG or MetaCyc, so a group may be only a fragment of its pathway.

reaction | equation | compartment | EC | gene rule | PMID
Butanoate:CoA ligase (AMP-forming) | ATP + CoA + H+ + Butyrate => PPi + AMP + Butyryl-CoA | cytosol | 6.2.1.2 | - | -
rxn02527 | NADH + H+ + Butanal => NAD + n-Butanol | cytosol | 1.1.1.- | - | -
rxn02528 | NADPH + H+ + Butanal <=> NADP + n-Butanol | cytosol | 1.1.1.- | - | -
rxn02768 | H2O + Glutaconyl-1-CoA <=> 2-Hydroxyglutaryl-CoA | cytosol | 4.2.1.- | - | -
(E)-Glutaconate CoA-transferase | Acetyl-CoA + 2-Hydroxyglutarate <=> Acetate + 2-Hydroxyglutaryl-CoA | cytosol | 2.8.3.12 | - | -
3-Butyn-1-al:NAD+ oxidoreductase | H2O + NAD + 3-Butyn-1-al => NADH + 2 H+ + 3-Butynoate | cytosol | 1.2.1.3 | - | -

Subsystem: Butanoate metabolism